Heme Biosynthesis in Mus musculus
Subsystem of RAW264_7_v2 (chebaleksandr/MACROPHAGE_BI_2018), a genome-scale metabolic model of Mus musculus. It holds 9 reactions and 7 genes.

- 5-Amino-4-oxopentanoate [cytoplasm] <=> 5-Amino-4-oxopentanoate [mitochondrion]. 5 Aminolevulinate mitochondrial transport, no gene assigned.
- 2 5-Amino-4-oxopentanoate => 2 H2O + H+ + Porphobilinogen in the cytoplasm. Porphobilinogen synthase (EC 4.2.1.24), encoded by (Alad) or (Alad).
- H2O + 4 Porphobilinogen => Hydroxymethylbilane + 4 Ammonium in the cytoplasm. Hydroxymethylbilane synthase (EC 2.5.1.61, 4.3.1.8), encoded by Hmbs.
- Hydroxymethylbilane => H2O + Uroporphyrinogen III in the cytoplasm. Uroporphyrinogen-III synthase (EC 4.2.1.75), encoded by Uros.
- 4 H+ + Uroporphyrinogen III => 4 CO2 + Coproporphyrinogen III in the cytoplasm. Uroporphyrinogen decarboxylase (uroporphyrinogen III) (EC 4.1.1.37), encoded by Urod.
- Coproporphyrinogen III + 2 H+ + O2 => 2 CO2 + 2 H2O + Protoporphyrinogen IX in the cytoplasm. Coproporphyrinogen oxidase (O2 required) (EC 1.3.3.3), encoded by Cpox.
- Protoporphyrinogen IX [cytoplasm] <=> Protoporphyrinogen IX [mitochondrion]. Protoporphyrinogen IX mitochondrial transport, no gene assigned.
- 3 O2 + 2 Protoporphyrinogen IX => 6 H2O + 2 Protoporphyrin in the mitochondrion. Protoporphyrinogen oxidase  mitochondrial (EC 1.3.3.4), encoded by Ppox.
- Fe2+ + Protoporphyrin => 2 H+ + Protoheme in the mitochondrion. Ferrochelatase  mitochondrial (EC 4.99.1.1), encoded by (Fech) or (Fech).

Genes: Cpox, Fech, Hmbs, Alad, Ppox, Uros, Urod